One subsystem of AGORA2 Escherichia coli DEC15D, a genome-scale metabolic model of Escherichia coli DEC15D, version 2.01: 37 reactions and 68 genes.

1. 6-phospho-beta-glucosidase, EC 3.2.1.86
   H2O + Salicin 6-phosphate → 2-(Hydroxymethyl)phenol + D-Glucose 6-phosphate  (cytosol)
   Genes: BE35_RS04695 or WP_000643232.1 or WP_000078722.1 or WP_001307385.1 or BE35_RS09025 or WP_000012618.1 or BE35_RS16345 or WP_000110316.1

2. alpha-D-Glucose 6-phosphate ketol-isomerase, EC 5.3.1.9
   D-Glucose 6-phosphate ⇌ beta-D-glucose 6-phosphate  (cytosol)
   Genes: WP_000789987.1 or BE35_RS02870

3. beta-D-Glucose 6-phosphate ketol-isomerase, EC 5.3.1.9
   beta-D-glucose 6-phosphate ⇌ D-Fructose 6-phosphate  (cytosol)
   Genes: WP_000789987.1 or BE35_RS02870

4. Phosphofructokinase, EC 2.7.1.11
   ATP + D-Fructose 6-phosphate → ADP + D-Fructose 1,6-bisphosphate + H+  (cytosol)
   Genes: 868209.3.1844_23.peg or 868209.3.4402_22.peg

5. Fructose-Bisphosphate Aldolase, EC 4.1.2.13
   D-Fructose 1,6-bisphosphate ⇌ Dihydroxyacetone phosphate + Glyceraldehyde 3-phosphate  (cytosol)
   Genes: 868209.3.2346_4.peg or 868209.3.3244_5.peg or 868209.3.3817_5.peg

6. Triose-Phosphate Isomerase, EC 5.3.1.1
   Dihydroxyacetone phosphate ⇌ Glyceraldehyde 3-phosphate  (cytosol)
   Genes: 868209.3.4405_45.peg

7. Glyceraldehyde-3-Phosphate Dehydrogenase, EC 1.2.1.12, 1.2.1.59
   Glyceraldehyde 3-phosphate + NAD+ + phosphate ⇌ 3-Phospho-D-glyceroyl phosphate + H+ + NADH  (cytosol)
   Genes: 868209.3.1483_11.peg

8. Acylphosphatase, EC 3.6.1.7
   3-Phospho-D-glyceroyl phosphate + H2O → 3-Phospho-D-glycerate + H+ + phosphate  (cytosol)
   Genes: BE35_RS19715

9. Phosphoglycerate Kinase, EC 2.7.2.3
   3-Phospho-D-glycerate + ATP ⇌ 3-Phospho-D-glyceroyl phosphate + ADP  (cytosol)
   Genes: 868209.3.3245_30.peg

10. Phosphoglycerate Mutase, EC 5.4.2.1, 5.4.2.11, 5.4.2.12
   D-Glycerate 2-phosphate ⇌ 3-Phospho-D-glycerate  (cytosol)
   Genes: 868209.3.4929_33.peg or 868209.3.535_33.peg

11. Fructose-Bisphosphatase, EC 3.1.3.11
   D-Fructose 1,6-bisphosphate + H2O → D-Fructose 6-phosphate + phosphate  (cytosol)
   Genes: 868209.3.3254_10.peg or 868209.3.4411_10.peg or 868209.3.4741_8.peg

12. Glucose-6-Phosphate Isomerase, EC 5.3.1.9
   D-Glucose 6-phosphate ⇌ D-Fructose 6-phosphate  (cytosol)
   Genes: 868209.3.4518_27.peg

13. phosphoglucomutase, EC 5.4.2.2
   beta D-Glucose 1-phosphate ⇌ beta-D-glucose 6-phosphate  (cytosol)
   Genes: (BE35_RS17210 or WP_000775799.1) or (WP_000775799.1 or BE35_RS17210)

14. Phosphoglucomutase, EC 5.4.2.2, 5.4.2.5, 5.4.2.8
   D-Glucose 1-phosphate ⇌ D-Glucose 6-phosphate  (cytosol)
   Genes: (BE35_RS21440 or WP_001295675.1) or (WP_000775799.1 or BE35_RS17210)

15. Salicin 6 phosphate glucohydrolase, EC 3.2.1.86
   H2O + Salicin 6-phosphate → 2-(Hydroxymethyl)phenol + beta-D-glucose 6-phosphate  (cytosol)
   Genes: BE35_RS09960 or (BE35_RS04695 or WP_000643232.1 or WP_000078722.1 or WP_000110316.1 or BE35_RS09025 or WP_001307385.1 or BE35_RS16345 or WP_000012618.1) or (WP_000110316.1 or BE35_RS16345 or WP_000012618.1 or WP_001307385.1 or BE35_RS09025 or WP_000078722.1 or WP_000643232.1 or BE35_RS04695)

16. Arbutin 6-phosphate glucohydrolase, EC 3.2.1.86
   Arbutin 6-phosphate + H2O → D-Glucose 6-phosphate + Hydroquinone  (cytosol)
   Genes: WP_000643232.1 or WP_000078722.1 or BE35_RS04695 or WP_000110316.1 or WP_000012618.1 or BE35_RS16345 or WP_001307385.1 or BE35_RS09025

17. Arbutin 6-phosphate glucohydrolase, EC 3.2.1.86
   Arbutin 6-phosphate + H2O → beta-D-glucose 6-phosphate + Hydroquinone  (cytosol)
   Genes: BE35_RS09960 or (WP_000110316.1 or WP_001307385.1 or BE35_RS09025 or WP_000012618.1 or BE35_RS16345 or BE35_RS04695 or WP_000078722.1 or WP_000643232.1) or (WP_000643232.1 or WP_000078722.1 or BE35_RS04695 or WP_000012618.1 or BE35_RS16345 or WP_001307385.1 or BE35_RS09025 or WP_000110316.1)

18. alpha-D-Hexose 1-phosphate 1,6-phosphomutase
   alpha-D-Hexose 1-phosphate ⇌ alpha-D-Hexose 6-phosphate  (cytosol)
   Genes: BE35_RS17210 or WP_000775799.1

19. alcohol dehydrogenase (ethanol), EC 1.1.1.1, 1.1.1.71
   Ethanol + NAD+ ⇌ Acetaldehyde + H+ + NADH  (cytosol)
   Genes: (BE35_RS23100 or WP_001443420.1 or BE35_RS17595 or BE35_RS16610 or BE35_RS01690 or BE35_RS05610 or WP_000737352.1) or (BE35_RS23100 or WP_001443420.1 or BE35_RS01690 or BE35_RS16610 or BE35_RS17595 or BE35_RS05610 or WP_000737352.1)

20. Aldehyde Dehydrogenase (Acetaldehyde, NAD), EC 1.2.1.3, 1.2.1.5
   Acetaldehyde + H2O + NAD+ → Acetate + 2 H+ + NADH  (cytosol)
   Genes: WP_000153502.1 or WP_000115970.1 or WP_000183978.1 or WP_000138620.1 or WP_001075715.1

21. Acetyl Coenzyme A Synthetase, EC 6.2.1.1
   Acetate + ATP + CoA → Acetyl-CoA + AMP + Diphosphate  (cytosol)
   Genes: BE35_RS02655 or WP_000078239.1

22. pyruvate dehydrogenase (dihydrolipoamide) reversible, EC 2.3.1.12
   S-Acetyldihydrolipoamide + CoA ⇌ Acetyl-CoA + dihydrolipoamide  (cytosol)
   Genes: BE35_RS00440

23. pyruvate dehydrogenase (dihydrolipoamide dehydrogenase), EC 1.8.1.4
   dihydrolipoamide + NAD+ → H+ + lipoamide + NADH  (cytosol)
   Genes: BE35_RS00435 or BE35_RS00435 or BE35_RS23250

24. aldehyde dehydrogenase D glyceraldehyde NAD
   D-Glyceraldehyde + H2O + NAD+ → D-glycerate + 2 H+ + NADH  (cytosol)
   Genes: WP_000183978.1 or WP_000153502.1 or WP_000115970.1 or WP_001075715.1 or WP_000138620.1

25. 6-phospho-beta-glucosidase, EC 3.2.1.86
   6-Phospho-beta-D-glucosyl-(1,4)-D-glucose + H2O → D-Glucose 6-phosphate + D-glucose  (cytosol)
   Genes: (WP_000110316.1 or WP_000012618.1 or BE35_RS16345 or WP_001307385.1 or BE35_RS09025 or WP_000078722.1 or WP_000643232.1 or BE35_RS04695) or (BE35_RS04695 or WP_000078722.1 or WP_000643232.1 or WP_001307385.1 or BE35_RS09025 or BE35_RS16345 or WP_000012618.1 or WP_000110316.1)

26. aldose 1-epimerase (glucose), reversible, EC 5.1.3.3
   beta D-glucose ⇌ D-glucose  (cytosol)
   Genes: (BE35_RS21130 or WP_001167553.1) or BE35_RS21115

27. Hexokinase (D-Glucose:ATP), EC 2.7.1.1, 2.7.1.2
   ATP + D-glucose → ADP + D-Glucose 6-phosphate + H+  (cytosol)
   Genes: BE35_RS11710 or WP_000170346.1

28. Enolase, EC 4.2.1.11
   D-Glycerate 2-phosphate ⇌ H2O + Phosphoenolpyruvate  (cytosol)
   Genes: 868209.3.3077_3.peg

29. Pyruvate Kinase, EC 2.7.1.40
   ADP + H+ + Phosphoenolpyruvate → ATP + Pyruvate  (cytosol)
   Genes: 868209.3.1795_36.peg or 868209.3.1975_36.peg

30. L-Lactate Dehydrogenase, EC 1.1.1.27
   L-lactate + NAD+ ⇌ H+ + NADH + Pyruvate  (cytosol)
   Genes: BE35_RS05520 or BE35_RS05520

31. phosphoenolpyruvate synthase, EC 2.7.9.2
   ATP + H2O + Pyruvate → AMP + 2 H+ + Phosphoenolpyruvate + phosphate  (cytosol)
   Genes: BE35_RS15365 or WP_000069375.1

32. fructose-1-phosphate kinase, EC 2.7.1.56
   ATP + D-Fructose 1-phosphate → ADP + D-Fructose 1,6-bisphosphate + H+  (cytosol)
   Genes: ((WP_000091263.1 or BE35_RS12645) and unknown gene) or (BE35_RS21125 or WP_000053415.1)

33. Glucose-1-phosphatase, irreversible
   D-Glucose 1-phosphate + H2O → D-glucose + phosphate  (cytosol)
   Genes: BE35_RS18180

34. glucose-1-phosphate adenylyltransferase, EC 2.7.7.27
   ATP + D-Glucose 1-phosphate + H+ → ADP alpha-D-glucoside(2-) + Diphosphate  (cytosol)
   Genes: unknown gene and (WP_000253975.1 or BE35_RS06410)

35. ATPD-glucose 6-phosphotransferase, EC 2.7.1.1
   ATP + beta D-glucose → ADP + beta-D-glucose 6-phosphate + H+  (cytosol)
   Genes: WP_000170346.1 or BE35_RS11710

36. 3-Phospho-D-erythronate hydro-lyase
   3-Phospho-D-erythronate ⇌ H2O + Phosphoenol-4-deoxy-3-tetrulosonate  (cytosol)
   Genes: WP_001255609.1 or BE35_RS12240

37. Phosphofructokinase, EC 2.7.1.11
   ATP + D-Tagatose 6-phosphate → ADP + H+ + D-Tagatose 1,6-biphosphate  (cytosol)
   Genes: ((WP_000091263.1 or BE35_RS12645) and unknown gene) or BE35_RS03475 or (BE35_RS21125 or WP_000053415.1)

Genes: BE35_RS04695, WP_000643232.1, WP_000078722.1, WP_001307385.1, BE35_RS09025, WP_000012618.1, BE35_RS16345, WP_000110316.1, BE35_RS09960, BE35_RS02655, WP_000078239.1, BE35_RS19715, BE35_RS17210, WP_000775799.1, BE35_RS23100, WP_001443420.1, BE35_RS17595, BE35_RS16610, BE35_RS01690, BE35_RS05610, WP_000737352.1, WP_000153502.1, WP_000115970.1, WP_000183978.1, WP_000138620.1, WP_001075715.1, 868209.3.3077_3.peg, 868209.3.2346_4.peg, 868209.3.3244_5.peg, 868209.3.3817_5.peg, 868209.3.3254_10.peg, 868209.3.4411_10.peg, 868209.3.4741_8.peg, WP_000091263.1, BE35_RS12645, BE35_RS21125, WP_000053415.1, BE35_RS18180, WP_000789987.1, BE35_RS02870, BE35_RS21130, WP_001167553.1, BE35_RS21115, 868209.3.1483_11.peg, WP_000253975.1, BE35_RS06410, BE35_RS11710, WP_000170346.1, BE35_RS05520, BE35_RS00440, BE35_RS00435, BE35_RS23250, WP_001255609.1, BE35_RS12240, 868209.3.1844_23.peg, 868209.3.4402_22.peg, BE35_RS03475, 868209.3.4518_27.peg, 868209.3.3245_30.peg, 868209.3.4929_33.peg, 868209.3.535_33.peg, BE35_RS21440, WP_001295675.1, BE35_RS15365, WP_000069375.1, 868209.3.1795_36.peg, 868209.3.1975_36.peg, 868209.3.4405_45.peg

Subsystem: Glycolysis/gluconeogenesis